Organism: Mus musculus
Category: Metabolite Pathway / Metabolic
Propagated by homology from SMP0026146

Description:
A triglyceride (TG, triacylglycerol, TAG, or triacylglyceride) is an ester derived from glycerol and three fatty acids. Triglycerides are the main constituents of body fat in humans and other animals, as well as vegetable fat. They are also present in the blood to enable the bidirectional transference of adipose fat and blood glucose from the liver, and are a major component of human skin oils (Wikipedia). De novo biosynthesis of triglycerides is also known as the phosphatidic acid pathway, and it is mainly associated with the liver and adipose tissue. All membrane-localized enzymes are coloured dark green in the image. First, dihydroxyacetone phosphate (or glycerone phosphate) from glycolysis is used by the cytosolic enzyme glycerol-3-phosphate dehydrogenase [NAD(+)] to synthesize sn-glycerol 3-phosphate. Second, the mitochondrial outer membrane enzyme glycerol-3-phosphate acyltransferase esterifies an acyl-group to the sn-1 position of sn-glycerol 3-phosphate to form 1-acyl-sn-glycerol 3-phosphate (lysophosphatidic acid or LPA). The next three steps are localized to the endoplasmic reticulum membrane. The enzyme 1-acyl-sn-glycerol-3-phosphate acyltransferase converts LPA into phosphatidic acid (1,2-diacyl-sn-glycerol 3-phosphate) by esterifying an acyl-group to the sn-2 position of the glycerol backbone. Next, magnesium-dependent phosphatidate phosphatase catalyzes the conversion of phosphatidic acid into diacylglycerol. Last, the enzyme diacylglycerol O-acyltransferase synthesizes triacylglycerol from diacylglycerol and a fatty acyl-CoA.

Steps:
1. NADH + Dihydroxyacetone phosphate + Hydrogen Ion => NAD + Glycerol 3-phosphate; enzyme: Glycerol-3-phosphate dehydrogenase [NAD(+)], cytoplasmic (Gpd1)
2. Eicosanoyl-CoA + Glycerol 3-phosphate => Coenzyme A + LPA(20:0/0:0); enzyme: Glycerol-3-phosphate acyltransferase 1, mitochondrial (Gpam)
3. Transport: LPA(20:0/0:0) [Mitochondrial Outer Membrane] => LPA(20:0/0:0) [Endoplasmic Reticulum Membrane]
4. LPA(20:0/0:0) + Tridecanoyl-CoA => Coenzyme A + PA(20:0/13:0); enzyme: 1-acyl-sn-glycerol-3-phosphate acyltransferase beta (Agpat2)
5. Water + PA(20:0/13:0) => Phosphate + DG(20:0/13:0/0:0); enzyme: Phosphatidate phosphatase LPIN1 (Lpin1)
6. Palmityl-CoA + DG(20:0/13:0/0:0) => Coenzyme A + TG(20:0/13:0/16:0); enzyme: Diacylglycerol O-acyltransferase 1 (Dgat1)

Linked pathways:
Glycolysis via Dihydroxyacetone phosphate

Proteins:
Diacylglycerol O-acyltransferase 1 (Dgat1, Q9Z2A7); Glycerol-3-phosphate acyltransferase 1, mitochondrial (Gpam, Q61586); Phosphatidate phosphatase LPIN1 (Lpin1, Q91ZP3); 1-acyl-sn-glycerol-3-phosphate acyltransferase beta (Agpat2, Q8K3K7); Glycerol-3-phosphate dehydrogenase [NAD(+)], cytoplasmic (Gpd1, P13707)

Metabolites:
Coenzyme A; DG(20:0/13:0/0:0); Dihydroxyacetone phosphate; Eicosanoyl-CoA; Glycerol 3-phosphate; Hydrogen Ion; LPA(20:0/0:0); NAD; NADH; PA(20:0/13:0); Palmityl-CoA; Phosphate; TG(20:0/13:0/16:0); Tridecanoyl-CoA; Water

References:
PMID 8944226, PMID 3027100, PMID 3755721, PMID 3015943, PMID 11792863, PMID 11138012, PMID 16141072

Pathway: De Novo Triacylglycerol Biosynthesis TG(20:0/13:0/16:0) (SMP0100946, PW101986)